Pentose and glucuronate interconversions in Streptococcus mutans UA159
Subsystem of KBase model GCF_000007465.2, a genome-scale metabolic model of Streptococcus mutans UA159. It holds 3 reactions and 3 genes.
The model file names no subsystems; reactions are grouped by the subsystem or pathway that their identifiers have in BiGG, VMH, KEGG or MetaCyc, so a group may be only a fragment of its pathway.

1. L-ribulose-5-phosphate 4-epimerase, EC 5.1.3.4
   L-ribulose-5-phosphate <=> D-Xylulose5-phosphate  (cytosol)
   Genes: SMU_275

2. UTP:alpha-D-glucose-1-phosphate uridylyltransferase, EC 2.7.7.9
   UTP + Glucose-1-phosphate <=> PPi + UDP-glucose  (cytosol)
   Genes: SMU_322c

3. L-Arabitol:NADP+ 1-oxidoreductase, EC 1.1.1.21
   NADP + L-Lyxitol <=> NADPH + H+ + L-Arabinose  (cytosol)
   Genes: SMU_837

Genes: SMU_275, SMU_322c, SMU_837